KBase model GCF_001700965.1: Oxidative Phosphorylation
Organism: Stenotrophomonas nitritireducens
11 reactions and 26 genes.
The model file names no subsystems; reactions are grouped by the subsystem or pathway that their identifiers have in BiGG, VMH, KEGG or MetaCyc, so a group may be only a fragment of its pathway.

1. hydrogenase (ubiquinone-8: 2 protons) (rxn10118_c0), EC 1.18.99.1
   2 H+ [cytosol] + H2 [cytosol] + Ubiquinone-8 [cytosol] -> 2 H+ [extracellular space] + Ubiquinol-8 [cytosol]
   Genes: BCV67_RS10540 and BCV67_RS02230

2. succinate dehyrdogenase (rxn10126_c0)
   FADH2 + Ubiquinone-8 -> FAD + H+ + Ubiquinol-8  (cytosol)
   Genes: (BCV67_RS01970 and BCV67_RS01975) or BCV67_RS01985 or BCV67_RS01980

3. quinone reductase (rxn08976_c0), EC 1.6.5.2, 1.6.5.3
   NADH + H+ + 2-Demethylmenaquinone 8 -> NAD + 2-Demethylmenaquinol 8  (cytosol)
   Genes: BCV67_RS07650 and BCV67_RS00765

4. NADH dehydrogenase (demethylmenaquinone-8 & 2.8 protons) (rxn10124_c0), EC 1.6.5.3
   NADH [cytosol] + 3.8 H+ [cytosol] + 2-Demethylmenaquinone 8 [cytosol] <-> NAD [cytosol] + 2.8 H+ [extracellular space] + 2-Demethylmenaquinol 8 [cytosol]
   Genes: BCV67_RS10860

5. Glucose dehydrogenase (ubiquinone-8 as acceptor) (rxn10116_c0)
   H2O [cytosol] + D-Glucose [cytosol] + Ubiquinone-8 [extracellular space] -> H+ [cytosol] + GLCN [cytosol] + Ubiquinol-8 [extracellular space]
   Genes: BCV67_RS11500

6. NAD(P) transhydrogenase (rxn10125_c0), EC 1.6.1.1
   NADH [cytosol] + NADP [cytosol] + 2 H+ [extracellular space] <-> NAD [cytosol] + NADPH [cytosol] + 2 H+ [cytosol]
   Genes: BCV67_RS13775 and BCV67_RS13745 and BCV67_RS13765

7. lactate oxidation (rxn08792_c0), EC 1.1.2.3
   L-Lactate + Ubiquinone-8 -> Pyruvate + Ubiquinol-8  (cytosol)
   Genes: BCV67_RS10810

8. NADH dehydrogenase (menaquinone-8 & 0 protons) (rxn08971_c0), EC 1.6.5.3
   NADH + H+ + Menaquinone 8 -> NAD + Menaquinol 8  (cytosol)
   Genes: BCV67_RS07650 and BCV67_RS00765

9. cytochrome oxidase bd (menaquinol-8: 2 protons) (rxn10806_c0)
   0.5 O2 [cytosol] + 2 H+ [cytosol] + Menaquinol 8 [cytosol] -> H2O [cytosol] + 2 H+ [extracellular space] + Menaquinone 8 [cytosol]
   Genes: BCV67_RS02830 or (BCV67_RS12145 and BCV67_RS03745) or (BCV67_RS10540 and BCV67_RS02230) or BCV67_RS02835 or (BCV67_RS12135 and BCV67_RS03735) or (BCV67_RS10545 and BCV67_RS02235) or BCV67_RS01985 or (BCV67_RS03730 and BCV67_RS12130) or (BCV67_RS03740 and BCV67_RS12140)

10. NADH dehydrogenase (menaquinone-8 & 2 protons) (rxn10123_c0), EC 1.6.5.3
   NADH [cytosol] + 3 H+ [cytosol] + Menaquinone 8 [cytosol] -> NAD [cytosol] + 2 H+ [extracellular space] + Menaquinol 8 [cytosol]
   Genes: BCV67_RS10860

11. L-Lactate dehydrogenase (menaquinone) (rxn08793_c0), EC 1.1.2.3
   L-Lactate + Menaquinone 8 -> Pyruvate + Menaquinol 8  (cytosol)
   Genes: BCV67_RS10810